One subsystem of TparvaMuguga (maureencarey/paradigm), a genome-scale metabolic model of an organism or community that the file does not name: 3 reactions and 2 genes.
The model file names no subsystems; reactions are grouped by the subsystem or pathway that their identifiers have in BiGG, VMH, KEGG or MetaCyc, so a group may be only a fragment of its pathway.

1. D-mannose-6-phosphate aldose-ketose-isomerase, EC 5.3.1.8
   D-Mannose 6-phosphate → Beta-D-Fructose 6-phosphate  (cytosol)
   Genes: TP04_0879-t26_1-p1

2. Mannose 1 phosphate guanylyltransferase, EC 2.7.7.13
   GTP + H+ + D-Mannose 1-phosphate → GDP-D-mannose + Diphosphate  (cytosol)
   Genes: TP02_0639-t26_1-p1

3. D Fructose 1 phosphate D glyceraldehyde 3 phosphate lyase, EC 4.1.2.13
   D-Fructose 1-phosphate → Dihydroxyacetone phosphate + D-Glyceraldehyde  (cytosol)

Genes: TP04_0879-t26_1-p1, TP02_0639-t26_1-p1

Subsystem: Fructose and mannose metabolism